Lactobacillus brevis strain TMW 1.2113 (Tjmoutinho/Lactobacillus): Galactose metabolism
Organism: Levilactobacillus brevis
13 reactions and 11 genes.
The model file names no subsystems; reactions are grouped by the subsystem or pathway that their identifiers have in BiGG, VMH, KEGG or MetaCyc, so a group may be only a fragment of its pathway.

1. UDPglucose 4-epimerase (rxn00214_c), EC 5.1.3.2
   UDP-glucose <-> UDP-galactose  (cytosol)
   Genes: 1580__SBML_DOTvSBML_DOT__peg_._537

2. UTP:alpha-D-galactose-1-phosphate uridylyltransferase (rxn00355_c), EC 2.7.7.10
   UTP + D-Galactose 1-phosphate <-> PPi + UDP-galactose  (cytosol)
   Genes: 1580__SBML_DOTvSBML_DOT__peg_._538

3. D-Galactose 6-phosphate ketol-isomerase (rxn02318_c), EC 5.3.1.26
   6-Phospho-D-galactose <-> D-Tagatose 6-phosphate  (cytosol)
   Genes: 1580__SBML_DOTvSBML_DOT__peg_._708

4. UTP:D-Tagatose 6-phosphate 1-phosphotransferase (rxn02316_c), EC 2.7.1.11
   UTP + D-Tagatose 6-phosphate <-> UDP + H+ + D-Tagatose 1,6-biphosphate  (cytosol)
   Genes: 1580__SBML_DOTvSBML_DOT__peg_._1079 or 1580__SBML_DOTvSBML_DOT__peg_._737

5. CTP:D-Tagatose 6-phosphate 1-phosphotransferase (rxn02315_c), EC 2.7.1.11
   CTP + D-Tagatose 6-phosphate <-> H+ + CDP + D-Tagatose 1,6-biphosphate  (cytosol)
   Genes: 1580__SBML_DOTvSBML_DOT__peg_._1079 or 1580__SBML_DOTvSBML_DOT__peg_._737

6. ATP:D-tagatose-6-phosphate 1-phosphotransferase (rxn02314_c), EC 2.7.1.11, 2.7.1.144, 2.7.1.56
   ATP + D-Tagatose 6-phosphate <-> ADP + H+ + D-Tagatose 1,6-biphosphate  (cytosol)
   Genes: (1580__SBML_DOTvSBML_DOT__peg_._1079 or 1580__SBML_DOTvSBML_DOT__peg_._737) or 1580__SBML_DOTvSBML_DOT__peg_._536

7. ITP:D-Tagatose 6-phosphate 1-phosphotransferase (rxn02317_c), EC 2.7.1.11
   ITP + D-Tagatose 6-phosphate <-> H+ + IDP + D-Tagatose 1,6-biphosphate  (cytosol)
   Genes: 1580__SBML_DOTvSBML_DOT__peg_._1079 or 1580__SBML_DOTvSBML_DOT__peg_._737

8. a-galactosidase (stachyose) (rxn02596_c), EC 3.2.1.22
   H2O + Stachyose -> Galactose + Melitose  (cytosol)
   Genes: 1580__SBML_DOTvSBML_DOT__peg_._1879 or 1580__SBML_DOTvSBML_DOT__peg_._687 or 1580__SBML_DOTvSBML_DOT__peg_._688 or 1580__SBML_DOTvSBML_DOT__peg_._689

9. melibiose galactohydrolase (rxn00817_c), EC 3.2.1.22
   H2O + Melibiose <-> D-Glucose + Galactose  (cytosol)
   Genes: 1580__SBML_DOTvSBML_DOT__peg_._1879 or 1580__SBML_DOTvSBML_DOT__peg_._687 or 1580__SBML_DOTvSBML_DOT__peg_._688 or 1580__SBML_DOTvSBML_DOT__peg_._689

10. ATP:D-galactose 1-phosphotransferase (rxn00808_c), EC 2.7.1.6
   ATP + Galactose <-> ADP + H+ + D-Galactose 1-phosphate  (cytosol)
   Genes: 1580__SBML_DOTvSBML_DOT__peg_._536

11. Raffinose galactohydrolase (rxn00818_c), EC 3.2.1.22
   H2O + Melitose -> Sucrose + Galactose  (cytosol)
   Genes: 1580__SBML_DOTvSBML_DOT__peg_._1879 or 1580__SBML_DOTvSBML_DOT__peg_._687 or 1580__SBML_DOTvSBML_DOT__peg_._688 or 1580__SBML_DOTvSBML_DOT__peg_._689

12. sucrose glucohydrolase (rxn00575_c), EC 3.2.1.10, 3.2.1.20, 3.2.1.48
   H2O + Sucrose -> D-Glucose + D-Fructose  (cytosol)
   Genes: 1580__SBML_DOTvSBML_DOT__peg_._207

13. rxn03838 (rxn03838_c), EC 3.2.1.22
   H2O + Manninotriose -> Galactose + Melibiose  (cytosol)
   Genes: 1580__SBML_DOTvSBML_DOT__peg_._1879 or 1580__SBML_DOTvSBML_DOT__peg_._687 or 1580__SBML_DOTvSBML_DOT__peg_._688 or 1580__SBML_DOTvSBML_DOT__peg_._689

Genes: 1580__SBML_DOTvSBML_DOT__peg_._1079, 1580__SBML_DOTvSBML_DOT__peg_._737, 1580__SBML_DOTvSBML_DOT__peg_._536, 1580__SBML_DOTvSBML_DOT__peg_._537, 1580__SBML_DOTvSBML_DOT__peg_._207, 1580__SBML_DOTvSBML_DOT__peg_._708, 1580__SBML_DOTvSBML_DOT__peg_._1879, 1580__SBML_DOTvSBML_DOT__peg_._687, 1580__SBML_DOTvSBML_DOT__peg_._688, 1580__SBML_DOTvSBML_DOT__peg_._689, 1580__SBML_DOTvSBML_DOT__peg_._538